Lysine degradation - Serratia sp. B1
KEGG pathway serb00310
Organism: Serratia sp. B1 (Prokaryotes > Bacteria > Enterobacteria > Serratia)
Derived from the reference map by orthology, which does not show that the pathway is active here.
Only part of this genome's gene assignments is listed here.
Class: Metabolism > Amino acid metabolism

[Reactions]
  Crotonoyl-CoA => (S)-3-Hydroxybutanoyl-CoA. (S)-3-Hydroxybutanoyl-CoA <=> Crotonoyl-CoA + H2O (R03026, EC 4.2.1.17). Catalysed by 3-hydroxyacyl-CoA dehydrogenase / enoyl-CoA hydratase / 3-hydroxybutyryl-CoA epimerase / enoyl-CoA isomerase: fadB (QEP77_21910).
  (S)-3-Hydroxybutanoyl-CoA <=> Acetoacetyl-CoA. (S)-3-Hydroxybutanoyl-CoA + NAD+ <=> Acetoacetyl-CoA + NADH + H+ (R01975, EC 1.1.1.35). Catalysed by 3-hydroxyacyl-CoA dehydrogenase / enoyl-CoA hydratase / 3-hydroxybutyryl-CoA epimerase / enoyl-CoA isomerase: fadB.
  [Dihydrolipoyllysine-residue succinyltransferase] S-glutaryldihydrolipoyllysine => Glutaryl-CoA. Glutaryl-CoA + Enzyme N6-(dihydrolipoyl)lysine <=> CoA + [Dihydrolipoyllysine-residue succinyltransferase] S-glutaryldihydrolipoyllysine (R02571, EC 2.3.1.61). Catalysed by 2-oxoglutarate dehydrogenase E2 component (dihydrolipoamide succinyltransferase): odhB (QEP77_16400).
  Enzyme N6-(dihydrolipoyl)lysine => Enzyme N6-(lipoyl)lysine. Enzyme N6-(dihydrolipoyl)lysine + NAD+ <=> Enzyme N6-(lipoyl)lysine + NADH + H+ (R07618, EC 1.8.1.4). Catalysed by dihydrolipoyl dehydrogenase: lpdA (QEP77_01735).
  5-Aminopentanal => 5-Aminopentanoate. 5-Aminopentanal + NAD+ + H2O <=> 5-Aminopentanoate + NADH + H+ (R12215, EC 1.2.1.19). Catalysed by aminobutyraldehyde dehydrogenase: patD (QEP77_03695).
